Gut microbiome atlas model msp_0179, a genome-scale metabolic model of Coprococcus eutactus 1 (metagenomic species pangenome msp_0179): subsystems with one or two reactions
The model file names no subsystems; reactions are grouped by the subsystem or pathway that their identifiers have in BiGG, VMH, KEGG or MetaCyc, so a group may be only a fragment of its pathway.

(aminomethyl)phosphonate degradation
- H2O + PPi -> 2 Phosphate + 2 H+ in the cytosol. Pyrophosphate phosphohydrolase (EC 3.6.1.1), no gene assigned.

pyruvate fermentation to acetate and lactate I
- NAD + CoA + Pyruvate -> NADH + CO2 + Acetyl-CoA in the cytosol. pyruvate:NAD+ 2-oxidoreductase (CoA-acetylating) (EC 1.2.4.1, 1.8.1.4, 2.3.1.12, 1.2.1.51), no gene assigned.

Taurine and hypotaurine metabolism
- Phosphate + Acetyl-CoA + H+ <-> CoA + Acetylphosphate in the cytosol. Acetyl-CoA:orthophosphate acetyltransferase (EC 2.3.1.8), no gene assigned.
- ADP + Acetylphosphate -> ATP + Acetate + H+ in the cytosol. ATP:acetate phosphotransferase (EC 2.7.2.1, 2.7.2.15), no gene assigned.

superoxide radicals degradation
- 2 O2- -> O2 + H2O2 in the cytosol. Superoxide:superoxide oxidoreductase (EC 1.15.1.1), no gene assigned.

glucose and glucose-1-phosphate degradation
- H2O + Glucose-1-phosphate -> Phosphate + D-Glucose + H+ in the cytosol. D-Glucose-1-phosphate phosphohydrolase (EC 3.1.3.10), no gene assigned.

Carbon fixation pathways in prokaryotes
- Acetyl-CoA + Oxaloacetate -> (3S)-Citryl-CoA in the cytosol. (3S)-Citryl-CoA oxaloacetate-lyase (EC 4.1.3.34), no gene assigned.
- NADPH + H+ + Acrylyl-CoA -> NADP + Propionyl-CoA in the cytosol. rxn00668 (EC 1.3.1.-), no gene assigned.

superpathway of chorismate metabolism
- H2O + GTP -> Formate + H+ + 7,8-Dihydroneopterin 3'-triphosphate in the cytosol. GTP 7,8-8,9-dihydrolase (EC 3.5.4.16), no gene assigned.

S-methyl-5-thio-alpha-D-ribose 1-phosphate degradation II
- MTTL + O-Acetyl-L-homoserine -> Acetate + L-Methionine + H+ in the cytosol. O-Acetyl-L-homoserine acetate-lyase (adding methanethiol) (EC 2.5.1.49, 4.2.99.10), no gene assigned.

sorbitol biosynthesis II
- D-Glucose + D-Fructose -> Gluconolactone + Sorbitol in the cytosol. D-Glucose:D-fructose oxidoreductase (EC 1.1.99.28), no gene assigned.

beta-alanine biosynthesis II
- ATP + CoA + H+ + Propionate -> PPi + AMP + Propionyl-CoA in the cytosol. Propanoate:CoA ligase (AMP-forming) (EC 6.2.1.17, 6.2.1.1), no gene assigned.

glycerol degradation V
- Phosphoenolpyruvate + Glycerone -> Pyruvate + Glycerone-phosphate in the cytosol. Phosphoenolpyruvate:glycerone phosphotransferase (EC 2.7.1.121), no gene assigned.

choline-O-sulfate degradation
- H2O + Choline sulfate -> Sulfate + H+ + Choline in the cytosol. Choline sulfate sulfohydrolase (EC 3.1.6.6), no gene assigned.

Aminobenzoate degradation
- H2O + Benzoyl phosphate -> Phosphate + 2 H+ + Benzoate in the cytosol. Benzoyl phosphate phosphohydrolase (EC 3.6.1.7), no gene assigned.
- H2O + Benzamide -> NH3 + Benzoate in the cytosol. Acylamide aminohydrolase (EC 3.5.1.4), no gene assigned.

superpathway of (Kdo)2-lipid A biosynthesis
- D-Arabinose5-phosphate <-> D-Ribulose5-phosphate in the cytosol. D-Arabinose-5-phosphate ketol-isomerase (EC 5.3.1.13), no gene assigned.

succinoglycan biosynthesis
- UDP-galactose + Undecaprenylphosphate <-> UMP + alpha-D-Galactosyl-diphosphoundecaprenol in the cytosol. UDP galactose:undecaprenyl-phosphate galactose phosphotransferase (EC 2.7.8.6), no gene assigned.

L-idonate degradation
- NADH + H+ + 5-Dehydrogluconate -> NAD + GLCN in the cytosol. D-Gluconate:NAD+ 5-oxidoreductase (EC 1.1.1.69), no gene assigned.
- NADPH + H+ + 5-Dehydrogluconate -> NADP + GLCN in the cytosol. D-Gluconate:NADP+ 5-oxidoreductase (EC 1.1.1.69), no gene assigned.

sedoheptulose bisphosphate bypass
- ATP + Sedoheptulose7-phosphate -> ADP + Sedoheptulose 1,7-bisphosphate in the cytosol. ATP:Sedoheptulose 7-phosphate 1-phosphotransferase (EC 2.7.1.11), no gene assigned.

D-galacturonate degradation II
- H2O + NAD + D-Galacturonate -> NADH + 2 H+ + D-Mucic acid in the cytosol. uronate:NAD+ 1-oxidoreductase (EC 1.1.1.203), no gene assigned.

L-lysine biosynthesis I
- Pyruvate + L-Aspartate4-semialdehyde -> 2 H2O + H+ + Dihydrodipicolinate in the cytosol. L-Aspartate-4-semialdehyde hydro-lyase (adding pyruvate and (EC 4.2.1.52), no gene assigned.

Cyanoamino acid metabolism
- H2O + (R)-Amygdalin -> D-Glucose + (R)-Prunasin in the cytosol. amygdalin beta-glucosidase (EC 3.2.1.117), no gene assigned.
- H2O + (R)-Prunasin -> D-Glucose + Mandelonitrile in the cytosol. (R)-Prunasin beta-D-glucohydrolase (EC 3.2.1.118), no gene assigned.

Polyketide sugar unit biosynthesis
- 2-Oxoglutarate + dTDP-4-amino-4,6-dideoxy-D-glucose -> L-Glutamate + dTDP-4-oxo-6-deoxy-D-glucose in the cytosol. dTDP-4-amino-4,6-dideoxy-D-glucose:2-oxoglutarate aminotransferase (EC 2.6.1.33), no gene assigned.
- NADPH + H+ + dTDP-3,4-dioxo-2,6-dideoxy-D-glucose <-> NADP + dTDP-4-oxo-2,6-dideoxy-D-glucose in the cytosol. dTDP-4-oxo-2,6-dideoxy-D-glucose:NADP+ 3-oxidoreductase (EC 1.1.1.-), no gene assigned.

Tropane, piperidine and pyridine alkaloid biosynthesis
- NADPH + H+ + Tropinone -> NADP + Tropine in the cytosol. pseudotropine:NADP+ 3-oxidoreductase (EC 1.1.1.206, 1.1.1.236), no gene assigned.
- PLCT + (E)-Cinnamoyl-CoA <-> (E)-Cinnamate + (R)-Phenyllactyl-CoA in the cytosol. (E)-cinnamoyl-CoA:(R)-phenyllactate CoA-transferase (EC 2.8.3.17), no gene assigned.

Furfural degradation
- ATP + CoA + H+ + 2-Furoate -> PPi + AMP + 2-Furoyl-CoA in the cytosol. 2-Furoate:CoA ligase (AMP-forming) (EC 6.2.1.31), no gene assigned.

methylglyoxal degradation VI
- NADH + H+ + D-Lactaldehyde -> NAD + (R)-1,2-Propanediol in the cytosol. (R)-Propane-1,2-diol:NAD+ oxidoreductase (EC 1.1.1.77), no gene assigned.

L-asparagine degradation III (mammalian)
- H2O + N4-(Acetyl-beta-D-glucosaminyl)asparagine <-> L-Aspartate + H+ + N-Acetyl-beta-D-glucosaminylamine in the cytosol. N4-(beta-N-Acetyl-D-glucosaminyl)-L-asparagine amidohydrolase (EC 3.5.1.26), no gene assigned.

superpathway of seleno-compound metabolism
- O-Acetyl-L-serine + Selenide <-> Acetate + H+ + Selenocysteine in the cytosol. O3-Acetyl-L-serine acetate-lyase (adding hydrogen sulfide) (EC 2.5.1.47), no gene assigned.

Caprolactam degradation
- H2O + 2-Oxepanone -> H+ + 6-Hydroxyhexanoate in the cytosol. epsilon-Caprolactone lactonohydrolase (EC 3.1.1.17), no gene assigned.
- NADPH + H+ + 6-Oxohexanoate -> NADP + 6-Hydroxyhexanoate in the cytosol. 6-Hydroxyhexanoate:NADP+ oxidoreductase (EC 1.1.1.2), no gene assigned.

D-Arginine and D-ornithine metabolism
- H2O + NADP + 2,4-Diaminopentanoate <-> NADPH + NH3 + H+ + 2-Amino-4-oxopentanoate in the cytosol. D-threo-2,4-diaminopentanoate:NADP+ oxidoreductase(phosphorylating) (EC 1.2.1.12, 1.4.1.12), no gene assigned.

Steroid biosynthesis
- S-Adenosyl-L-methionine + Zymosterol -> S-Adenosyl-homocysteine + H+ + Fecosterol in the cytosol. S-Adenosyl-L-methionine:zymosterol C-methyltransferase (EC 2.1.1.41), no gene assigned.
- S-Adenosyl-L-methionine + Cycloartenol -> S-Adenosyl-homocysteine + H+ + 24-Methylenecycloartanol in the cytosol. rxn07312 (EC 2.1.1.41), no gene assigned.

enterobacterial common antigen biosynthesis
- 2-Oxoglutarate + dTDP-4-amino-4,6-dideoxy-D-galactose -> L-Glutamate + dTDP-4-oxo-6-deoxy-D-glucose in the cytosol. dTDP-4-amino-4,6-dideoxy-D-galactose:2-oxoglutarate aminotransferase (EC 2.6.1.59, 2.6.1.33), no gene assigned.
- UDP-N-acetylglucosamine + Undecaprenylphosphate <-> UMP + Undecaprenyl diphospho N-acetyl-glucosamine in the cytosol. UDP-N-acetylglucosamine:undecaprenylphosphate N-acetylglucosamine -1-phosphate transferase (EC 2.7.8.33), no gene assigned.

lactose degradation II
- H2O + 3-Ketolactose -> beta-D-Glucose + 3-Keto-beta-D-galactose in the cytosol. 3-Ketolactose galactohydrolase (EC 3.2.1.23), no gene assigned.

Ethylbenzene degradation
- CoA + Benzoyl acetyl-CoA -> Acetyl-CoA + Benzoyl-CoA in the cytosol. rxn03796 (EC 2.3.1.16, 2.3.1.-), no gene assigned.

poly(ribitol phosphate) wall teichoic acid biosynthesis I (B. subtilis)
- UDP-N-acetyl-D-mannosamine + Undecaprenyl diphospho N-acetyl-glucosamine <-> UDP + N-Acetyl-beta-D-mannosaminyl-1,4-N-acetyl-D- glucosaminyldiphosphoundecaprenol in the cytosol. UDP-N-acetyl-D-mannosamine:N-acetyl-beta-D- (EC 2.4.1.187), no gene assigned.

acetyl-CoA fermentation to butanoate II
- NADPH + H+ + Acetoacetyl-CoA -> NADP + 3-Hydroxybutanoyl-CoA in the cytosol. (S)-3-Hydroxybutanoyl-CoA:NADP+ oxidoreductase (EC 1.1.1.157), no gene assigned.

Butirosin and neomycin biosynthesis
- NADH + FMN + H+ -> NAD + FMNH2 in the cytosol. FMNH2:NAD+ oxidoreductase (EC 1.5.1.29), no gene assigned.
- NADPH + FMN + H+ -> NADP + FMNH2 in the cytosol. FMNH2:NADP+ oxidoreductase (EC 1.5.1.29), no gene assigned.

Xylene degradation
- H2O + 2-Hydroxy-5-methyl-cis,cis-muconic semialdehyde -> Formate + H+ + 2-Hydroxy-cis-hex-2,4-dienoate in the cytosol. 2-Hydroxy-5-methyl-cis,cis-muconic-semialdehyde formylhydrolase (EC 3.7.1.9), no gene assigned.

Isoflavonoid biosynthesis
- NADPH + H+ + 2'-Hydroformononetin <-> NADP + Vestitone in the cytosol. vestitone:NADP+ oxidoreductase (EC 1.3.1.45), no gene assigned.

Biosynthesis of ansamycins
- ribose-5-phosphate + Aminofructose 6-phosphate -> Sedoheptulose7-phosphate + Iminoerythrose 4-phosphate in the cytosol. sedoheptulose-7-phosphate:D-glyceraldehyde-3-phosphate (EC 2.2.1.1), no gene assigned.

Biosynthesis of vancomycin group antibiotics
- FMN + (S)-4-Hydroxymandelate -> FMNH2 + 4-Hydroxybenzoylformate in the cytosol. rxn04482, no gene assigned.

Naphthalene degradation
- NADH + H+ + 1-Naphthaldehyde -> NAD + 1-Naphthalenemethanol in the cytosol. alcohol:NAD+ oxidoreductase (EC 1.1.1.1), no gene assigned.
- NADH + H+ + 2-Naphthaldehyde -> NAD + (2-Naphthyl)methanol in the cytosol. alcohol:NAD+ oxidoreductase (EC 1.1.1.1), no gene assigned.

colanic acid building blocks biosynthesis
- GDP-4-dehydro-D-rhamnose <-> GDP-4-keto-6-L-deoxygalactose in the cytosol. rxn04865 (EC 1.1.1.271), no gene assigned.

adenosylcobalamin biosynthesis II (aerobic)
- S-Adenosyl-homocysteine + H+ + Precorrin 2 -> S-Adenosyl-L-methionine + Precorrin 1 in the cytosol. S-adenosyl-L-methionine:precorrin-1 C-methyltransferase (EC 2.1.1.107), no gene assigned.
- S-Adenosyl-homocysteine + H+ + Precorrin 1 -> S-Adenosyl-L-methionine + UroporphyrinogenIII in the cytosol. S-adenosyl-L-methionine:uroporphyrinogen-III C-methyltransferase (EC 2.1.1.107), no gene assigned.

glycine betaine biosynthesis IV (from glycine)
- S-Adenosyl-L-methionine + Sarcosine -> S-Adenosyl-homocysteine + H+ + Dimethylglycine in the cytosol. S-adenosyl-L-methionine:sarcosine N-methyltransferase (EC 2.1.1.156, 2.1.1.157), no gene assigned.
- S-Adenosyl-homocysteine + H+ + BET -> S-Adenosyl-L-methionine + Dimethylglycine in the cytosol. S-adenosyl-L-methionine:N,N-dimethylglycine N-methyltransferase (EC 2.1.1.157), no gene assigned.

long-chain fatty acid activation
- ATP + CoA + H+ + Myristic acid -> PPi + AMP + Myristoyl-CoA in the cytosol. fatty-acid--CoA ligase (tetradecanoate) (EC 6.2.1.3), no gene assigned.

hydrogen oxidation II (aerobic, NAD)
- NAD + H2 -> NADH + H+ in the cytosol. Hydrogen:NAD+ oxidoreductase (EC 1.12.1.2), no gene assigned.

N-Glycan biosynthesis
- GDP-mannose + Dolichyl phosphate <-> GDP + Dolichyl phosphate D-mannose in the cytosol. GDPmannose:dolichyl-phosphate O-beta-D-mannosyltransferase (EC 2.4.1.83), no gene assigned.

S-adenosyl-L-methionine cycle I
- S-Ribosylhomocysteine -> Homocysteine + 4-5-dihydroxy-2-3-pentanedione in the cytosol. S-(5-deoxy-D-ribos-5-yl)-L-homocysteine homocysteine-lyase (EC 4.4.1.21), no gene assigned.

Ether lipid metabolism
- NADPH + H+ + O-Alkylglycerone phosphate -> NADP + 1-Alkyl-sn-glycero-3-phosphate in the cytosol. rxn06663 (EC 1.1.1.101), no gene assigned.
- Acyl-CoA + 1-Alkyl-sn-glycero-3-phosphate -> CoA + 2-Acyl-1-alkyl-sn-glycero-3-phosphate in the cytosol. Acetyl-CoA:1-alkyl-sn-glycero-3-phosphate 2-O-acetyltransferase (EC 2.3.1.51), no gene assigned.

Salmonella enterica serotype O:4 O antigen biosynthesis (group B1)
- CDP-abequose + D-Mannosyl-L-rhamnosyl-D-galactose-1-diphospholipid <-> CDP + D-Abequosyl-D-mannosyl-rhamnosyl-D-galactose-1-diphospholipid in the cytosol. CDPabequose:D-mannosyl-L-rhamnosyl-D-galactose-1-diphospholipid (EC 2.4.1.60), no gene assigned.

Glycosphingolipid biosynthesis - ganglio series
- H2O + GM2 -> N-Acetyl-D-chondrosamine + GM3 in the cytosol. N-Acetyl-D-galactosaminyl-(N-acetylneuraminyl)-D-galactosyl-D- (EC 3.2.1.52), no gene assigned.

Penicillin and cephalosporin biosynthesis
- H2O + Penam -> H+ + Penicilloic acid in the cytosol. Penicillin hydrolase (EC 3.5.2.6), no gene assigned.

hydrogen oxidation III (anaerobic, NADP)
- NADP + H2 -> NADPH + H+ in the cytosol. hydrogen:NADP+ oxidoreductase (EC 1.12.1.2), no gene assigned.

Brassinosteroid biosynthesis
- Campesterol <-> Campest-4-en-3beta-ol in the cytosol. 3-oxosteroid Delta5-Delta4-isomerase (EC 5.3.3.1), no gene assigned.
- NAD + Campest-4-en-3beta-ol <-> NADH + H+ + Campest-4-en-3-one in the cytosol. 3beta-hydroxy-Delta5-steroid:NAD+ 3-oxidoreductase (EC 1.1.1.145), no gene assigned.

UREA CYCLE
- 2 ATP + NH3 + H2CO3 -> 2 ADP + Phosphate + H+ + Carbamoylphosphate in the cytosol. rxn07456 (EC 6.3.5.5), no gene assigned.

vancomycin resistance I
- H2O + Ala-Ala <-> 2 D-Alanine in the cytosol. D-Ala-D-Ala dipeptidase (EC 3.4.13.22, 3.4.17.14), no gene assigned.

Biosynthesis of unsaturated fatty acids
- NADPH + H+ + 3-Oxostearoyl-CoA -> NADP + 3-Hydroxystearoyl-CoA in the cytosol. rxn07573 (EC 1.1.1.-), no gene assigned.

Fluorobenzoate degradation
- H2O + 5-Fluoromuconolactone <-> 2 H+ + F- + Maleylacetate in the cytosol. 5-fluoromuconolactone lactonohydrolase (EC 3.1.1.45), no gene assigned.
- H2O + 4-Fluoromuconolactone <-> 2 H+ + F- + Maleylacetate in the cytosol. 4-fluoromuconolactone lactonohydrolase (EC 3.1.1.45), no gene assigned.

superpathway of cytosolic glycolysis (plants), pyruvate dehydrogenase and TCA cycle
- NAD + CoA + 2-Oxoglutarate -> NADH + CO2 + Succinyl-CoA in the cytosol. 2-Oxogluterate dehydrogenase (EC 1.2.4.2, 1.8.1.4, 2.3.1.61), no gene assigned.

superpathway of fatty acid biosynthesis II (plant)
- NADH + H+ + (2E)-Hexadecenoyl-[acp] -> NAD + Palmitoyl-ACP in the cytosol. enoyl-[acyl-carrier-protein] reductase (NADH) (n-C16:0) (EC 1.3.1.9), no gene assigned.
- H2O + Palmitoyl-ACP -> H+ + Palmitate + ACP in the cytosol. fatty-acyl-ACP hydrolase (EC 3.1.2.14), no gene assigned.

palmitate biosynthesis I (animals and fungi)
- NADPH + H+ + (2E)-Hexadecenoyl-[acp] -> NADP + Palmitoyl-ACP in the cytosol. enoyl-[acyl-carrier-protein] reductase (NADPH) (n-C16:0) (EC 1.3.1.10), no gene assigned.

superpathway of branched chain amino acid biosynthesis
- NADPH + H+ + 2-Aceto-2-hydroxybutanoate -> NADP + 2,3-Dihydroxy-3-methylvalerate in the cytosol. ketol-acid reductoisomerase (2-Acetolactate) (EC 1.1.1.86), no gene assigned.

superpathway of methylglyoxal degradation
- D-Lactate + Ubiquinone-8 -> Pyruvate + Ubiquinol-8 in the cytosol. D-lactate dehydrogenase (EC 1.1.2.4), no gene assigned.

spermine and spermidine degradation I
- Acetyl-CoA + Spermidine -> CoA + H+ + N1-Acetylspermidine in the cytosol. Spermidine acetyltransferase (EC 2.3.1.57), no gene assigned.

superpathway of phospholipid biosynthesis I (bacteria)
- Glycerol-3-phosphate + strcoa -> CoA + 1-octadecanoyl-sn-glycerol 3-phosphate in the cytosol. stearoyl-glycerol-3-phosphate O-acyltransferase (EC 2.3.1.15), no gene assigned.

fructoselysine and psicoselysine degradation
- ATP + fructoselysine -> ADP + Fructoselysine 6-phosphate in the cytosol. rxn11510 (EC 2.7.1.-), no gene assigned.

Retinol metabolism
- NADPH + H+ + Retinal -> NADP + Retinol in the cytosol. retinol: NADP+ oxidoreductase (EC 1.1.1.-, 1.1.1.300), no gene assigned.
- NADP + 9-cis-Retinol <-> NADPH + H+ + 9-cis-Retinal in the cytosol. rxn11894 (EC 1.1.1.-), no gene assigned.

sulfide oxidation III (persulfide dioxygenase)
- H2O + O2 + S-Sulfanylglutathione -> GSH + Sulfite in the cytosol. S-sulfanylglutathione:oxygen oxidoreductase (EC 1.13.11.18), no gene assigned.

ketogluconate metabolism
- NADP + L-Sorbosonate <-> NADPH + H+ + 2,5-diketo-D-gluconate in the cytosol. 2-dehydro-L-idonate:NADP+ 5-oxidoreductase (EC 1.1.1.274), no gene assigned.

Limonene and pinene degradation
- H2O + (4S,7R)-4-Isopropenyl-7-methyl-2-oxo-oxepanone -> (3S)-6-Hydroxy-3-isopropenyl-heptanoate in the cytosol. 4-isopropenyl-7-methyloxepan-2-one lactonohydrolase (EC 3.1.1.83), no gene assigned.

ATP biosynthesis
- ADP [cytosol] + Phosphate [cytosol] + 4 H+ [extracellularC] -> H2O [cytosol] + ATP [cytosol] + 3 H+ [cytosol]. ATP synthase (four protons for one ATP) (periplasm) (EC 3.6.3.14, 7.1.2.2), no gene assigned.

L-leucine degradation I
- ADP + Phosphate + Isovaleryl-CoA -> ATP + CoA + Isovaleric acid in the cytosol. 4-Methyl-2-oxopentanoate:NAD+ oxidoreductase (EC 1.2.1.25), no gene assigned.